Pathway: Citrate cycle (TCA cycle) - Pseudomonas syringae pv. tagetis
KEGG pathway psyi00020
Organism: Pseudomonas syringae pv. tagetis (Prokaryotes > Bacteria > other Gammaproteobacteria > Pseudomonas)
Projected from a reference pathway through KEGG orthologs, so not all of it need apply to this organism.
Class: Metabolism > Carbohydrate metabolism

The citrate cycle (TCA cycle, Krebs cycle) is an important aerobic pathway for the final steps of the oxidation of carbohydrates and fatty acids. The cycle starts with acetyl-CoA, the activated form of acetate, derived from glycolysis and pyruvate oxidation for carbohydrates and from beta oxidation of fatty acids. The two-carbon acetyl group in acetyl-CoA is transferred to the four-carbon compound of oxaloacetate to form the six-carbon compound of citrate. In a series of reactions two carbons in citrate are oxidized to CO2 and the reaction pathway supplies NADH for use in the oxidative phosphorylation and other metabolic processes. The pathway also supplies important precursor metabolites including 2-oxoglutarate. At the end of the cycle the remaining four-carbon part is transformed back to oxaloacetate. According to the genome sequence data, many organisms seem to lack genes for the full cycle, but contain genes for specific segments.

[Citrate cycle (TCA cycle, Krebs cycle) (module M00009, complete in this genome)]
1) Acetyl-CoA + Oxaloacetate <=> Citrate. Citrate + CoA <=> Acetyl-CoA + H2O + Oxaloacetate (R00351, EC 2.3.3.1). Catalysed by citrate synthase: gltA (MME58_10285).
2) Citrate <=> Isocitrate. Citrate <=> cis-Aconitate + H2O (R01325, EC 4.2.1.3). Catalysed by aconitate hydratase: acnA (MME58_17430); aconitate hydratase 2 / 2-methylisocitrate dehydratase: acnB (MME58_08395). Then: Isocitrate <=> cis-Aconitate + H2O (R01900, EC 4.2.1.3). Catalysed by aconitate hydratase: acnA; aconitate hydratase 2 / 2-methylisocitrate dehydratase: acnB. Alternatively: Citrate <=> Isocitrate (R01324, EC 4.2.1.3). Catalysed by aconitate hydratase: acnA; aconitate hydratase 2 / 2-methylisocitrate dehydratase: acnB.
3) Isocitrate => 2-Oxoglutarate. Isocitrate + NADP+ <=> Oxalosuccinate + NADPH + H+ (R01899, EC 1.1.1.42). Catalysed by isocitrate dehydrogenase: MME58_16320. Then: Oxalosuccinate <=> 2-Oxoglutarate + CO2 (R00268, EC 1.1.1.42). Catalysed by isocitrate dehydrogenase: MME58_16320. Alternatively: Isocitrate + NADP+ <=> 2-Oxoglutarate + CO2 + NADPH + H+ (R00267, EC 1.1.1.42). Catalysed by isocitrate dehydrogenase: MME58_16320.
4) 2-Oxoglutarate + Enzyme N6-(lipoyl)lysine => [Dihydrolipoyllysine-residue succinyltransferase] S-succinyldihydrolipoyllysine. 2-Oxoglutarate + Thiamin diphosphate <=> 3-Carboxy-1-hydroxypropyl-ThPP + CO2 (R00621, EC 1.2.4.2). Catalysed by 2-oxoglutarate dehydrogenase E1 component: MME58_10310. Then: 3-Carboxy-1-hydroxypropyl-ThPP + Enzyme N6-(lipoyl)lysine <=> [Dihydrolipoyllysine-residue succinyltransferase] S-succinyldihydrolipoyllysine + Thiamin diphosphate (R03316, EC 1.2.4.2). Catalysed by 2-oxoglutarate dehydrogenase E1 component: MME58_10310. Alternatively: 2-Oxoglutarate + Enzyme N6-(lipoyl)lysine <=> [Dihydrolipoyllysine-residue succinyltransferase] S-succinyldihydrolipoyllysine + CO2 (R01700, EC 1.2.4.2). Catalysed by 2-oxoglutarate dehydrogenase E1 component: MME58_10310.
5) [Dihydrolipoyllysine-residue succinyltransferase] S-succinyldihydrolipoyllysine <=> Succinyl-CoA + Enzyme N6-(dihydrolipoyl)lysine. Succinyl-CoA + Enzyme N6-(dihydrolipoyl)lysine <=> CoA + [Dihydrolipoyllysine-residue succinyltransferase] S-succinyldihydrolipoyllysine (R02570, EC 2.3.1.61). Catalysed by 2-oxoglutarate dehydrogenase E2 component (dihydrolipoamide succinyltransferase): odhB (MME58_10315).
6) Enzyme N6-(dihydrolipoyl)lysine <=> Enzyme N6-(lipoyl)lysine. Enzyme N6-(dihydrolipoyl)lysine + NAD+ <=> Enzyme N6-(lipoyl)lysine + NADH + H+ (R07618, EC 1.8.1.4). Catalysed by dihydrolipoyl dehydrogenase: lpdA (MME58_10320).
7) Succinyl-CoA <=> Succinate. ATP + Succinate + CoA <=> ADP + Orthophosphate + Succinyl-CoA (R00405, EC 6.2.1.5). Catalysed by succinyl-CoA synthetase alpha subunit: sucD (MME58_10330); succinyl-CoA synthetase beta subunit: sucC (MME58_10325). Alternatively: Succinyl-CoA + Acetate <=> Acetyl-CoA + Succinate (R10343, EC 2.8.3.18). Catalysed by succinyl-CoA:acetate CoA-transferase: MME58_25685.
8) Succinate <=> Fumarate. Quinone + Succinate <=> Hydroquinone + Fumarate (R02164, EC 1.3.5.1). Catalysed by succinate dehydrogenase flavoprotein subunit: sdhA (MME58_10300); succinate dehydrogenase iron-sulfur subunit: MME58_10305; succinate dehydrogenase cytochrome b subunit: sdhC (MME58_10290); succinate dehydrogenase membrane anchor subunit: sdhD (MME58_10295).
9) Fumarate <=> (S)-Malate. (S)-Malate <=> Fumarate + H2O (R01082, EC 4.2.1.2). Catalysed by fumarate hydratase, class I: MME58_20635; fumarate hydratase, class II: MME58_18830, MME58_21220.
10) (S)-Malate => Oxaloacetate. (S)-Malate + Quinone <=> Oxaloacetate + Hydroquinone (R00361, EC 1.1.5.4). Catalysed by malate dehydrogenase (quinone): mqo (MME58_04830), mqo (MME58_12565).

[Pyruvate oxidation, pyruvate => acetyl-CoA (module M00307, complete in this genome)]
1) Pyruvate + Thiamin diphosphate => 2-(alpha-Hydroxyethyl)thiamine diphosphate. Pyruvate + Thiamin diphosphate <=> 2-(alpha-Hydroxyethyl)thiamine diphosphate + CO2 (R00014, EC 1.2.4.1). Catalysed by pyruvate dehydrogenase E1 component: aceE (MME58_02225), aceE (MME58_07900).
2) 2-(alpha-Hydroxyethyl)thiamine diphosphate + Enzyme N6-(lipoyl)lysine <=> [Dihydrolipoyllysine-residue acetyltransferase] S-acetyldihydrolipoyllysine + Thiamin diphosphate (R03270, EC 1.2.4.1). Catalysed by pyruvate dehydrogenase E1 component: aceE.
3) [Dihydrolipoyllysine-residue acetyltransferase] S-acetyldihydrolipoyllysine <=> Acetyl-CoA + Enzyme N6-(dihydrolipoyl)lysine. Acetyl-CoA + Enzyme N6-(dihydrolipoyl)lysine <=> CoA + [Dihydrolipoyllysine-residue acetyltransferase] S-acetyldihydrolipoyllysine (R02569, EC 2.3.1.12). Catalysed by pyruvate dehydrogenase E2 component (dihydrolipoyllysine-residue acetyltransferase): aceF (MME58_02220).
  Alternative to steps 1-3: Pyruvate => Acetyl-CoA. Pyruvate + CoA + NAD+ <=> Acetyl-CoA + CO2 + NADH + H+ (R00209, EC 1.2.1.104). Catalysed by pyruvate dehydrogenase E1 component: aceE; dihydrolipoyl dehydrogenase: lpdA; pyruvate dehydrogenase E2 component (dihydrolipoyllysine-residue acetyltransferase): aceF.
4) Enzyme N6-(dihydrolipoyl)lysine <=> Enzyme N6-(lipoyl)lysine. Reaction R07618 (lpdA), as in step 6 of module M00009.

[Further reactions]
  Oxaloacetate => Phosphoenolpyruvate. ATP + Oxaloacetate <=> ADP + Phosphoenolpyruvate + CO2 (R00341, EC 4.1.1.49). Catalysed by phosphoenolpyruvate carboxykinase (ATP): MME58_00470.
  Pyruvate => Oxaloacetate. ATP + Pyruvate + HCO3- <=> ADP + Orthophosphate + Oxaloacetate (R00344, EC 6.4.1.1). Catalysed by pyruvate carboxylase subunit A: MME58_25895; pyruvate carboxylase subunit B: oadA (MME58_25890).

[Compounds on the reference map, across all species]
Pyruvate; Acetyl-CoA; 2-Oxoglutarate; Oxaloacetate; Succinate; Thiamin diphosphate; Phosphoenolpyruvate; Succinyl-CoA; Fumarate; (S)-Malate; Citrate; Isocitrate; cis-Aconitate; 2-(alpha-Hydroxyethyl)thiamine diphosphate; Oxalosuccinate; 3-Carboxy-1-hydroxypropyl-ThPP; Enzyme N6-(lipoyl)lysine; Enzyme N6-(dihydrolipoyl)lysine; [Dihydrolipoyllysine-residue succinyltransferase] S-succinyldihydrolipoyllysine; [Dihydrolipoyllysine-residue acetyltransferase] S-acetyldihydrolipoyllysine

[Modules complete in this genome]
  Citrate cycle, first carbon oxidation, oxaloacetate => 2-oxoglutarate (M00010)
  Citrate cycle, second carbon oxidation, 2-oxoglutarate => oxaloacetate (M00011)
  Gluconeogenesis, oxaloacetate => fructose-6P (M00003)
  Citrate cycle (TCA cycle, Krebs cycle) (M00009)
  Pyruvate oxidation, pyruvate => acetyl-CoA (M00307)
  Methylcitrate cycle (M00982)

[Related pathways]
  Glycolysis / Gluconeogenesis; Ascorbate and aldarate metabolism; Fatty acid biosynthesis; Fatty acid degradation; Oxidative phosphorylation; Arginine biosynthesis; Alanine, aspartate and glutamate metabolism; Valine, leucine and isoleucine degradation; Tyrosine metabolism; D-Amino acid metabolism; Glyoxylate and dicarboxylate metabolism
